Path2Models BMID000000140621: Reactions with no subsystem (part 6 of 6)
Organism: Azorhizobium caulinodans (strain ATCC 43989 / DSM 5975 / ORS 571)
854 reactions and 758 genes.

705. MNXR9994_i, EC 1.1.1.201
   H(+) + 3alpha,12alpha-dihydroxy-7-oxo-5beta-cholanate + NADPH ⇌ 7-epicholate + NADP(+)  (intracellular)

706. 12beta-hydroxysteroid:NADP+ 12-oxidoreductase (MNXR6898_i), EC 1.1.1.238
   H(+) + 3alpha,7alpha-dihydroxy-12-oxo-5beta-cholanate + NADPH ⇌ 3alpha,7alpha,12beta-trihydroxy-5beta-cholanate + NADP(+)  (intracellular)

707. MNXR62624_i, EC 1.1.1.36
   H(+) + β-ketovaleryl-CoA + NADPH ⇌ (R)-3-hydroxyvaleryl-CoA + NADP(+)  (intracellular)
   Genes: MetaCyc_GJF3_308_MONOMER

708. MNXR62049_i, EC 1.9.6.1
   nitrite + ferricytochrome ⇌ nitrate + ferrocytochrome  (intracellular)
   Genes: MetaCyc_GJF3_688_MONOMER or MetaCyc_GJF3_1440_MONOMER or MetaCyc_GJF3_1441_MONOMER or MetaCyc_GJF3_1442_MONOMER or MetaCyc_GJF3_1443_MONOMER

709. MNXR22526_i
   H(+) + formate + 5,6,7,8-tetrahydromethanopterin(3-) ⇌ N(5)-formyl-5,6,7,8-tetrahydromethanopterin(3-) + H2O  (intracellular)

710. RXN-13805
   hexadecanedioyl-CoA: C37H60N7O19P3S + sn-glycerol 3-phosphate(2-) ⇌ CoA + 1-C16:0-DCA-2-LPA: C19H35O9P  (intracellular)
   Genes: MetaCyc_GJF3_2324_MONOMER

711. MNXR55516_i, EC 1.1.5.3, 1.1.99.5
   Ubiquinone-8 + sn-glycerol 3-phosphate(2-) ⇌ ubiquinol-8 + glycerone phosphate  (intracellular)
   Genes: MetaCyc_GJF3_2740_MONOMER

712. Phosphoenolpyruvate:glycerone phosphotransferase (MNXR1539_i), EC 2.7.1.121
   pyruvate + glycerone phosphate ⇌ glycerone + phosphoenolpyruvate  (intracellular)
   Genes: MetaCyc_GJF3_4771_MONOMER

713. MNXR61613_i, EC 2.7.3.9
   pyruvate + 3'-phospho-L-histidine ⇌ a [protein]-L-histidine + phosphoenolpyruvate  (intracellular)
   Genes: MetaCyc_GJF3_4556_MONOMER

714. MNXR19579_i, EC 2.7.13.3
   H(+) + a protein N-phospho-L-histidine + ADP ⇌ ATP + a [protein]-L-histidine  (intracellular)
   Genes: MetaCyc_GJF3_125_MONOMER or MetaCyc_GJF3_165_MONOMER or MetaCyc_GJF3_369_MONOMER or MetaCyc_GJF3_728_MONOMER or MetaCyc_GJF3_733_MONOMER or MetaCyc_GJF3_734_MONOMER or MetaCyc_GJF3_735_MONOMER or MetaCyc_GJF3_803_MONOMER or MetaCyc_GJF3_922_MONOMER or MetaCyc_GJF3_1092_MONOMER or MetaCyc_GJF3_1743_MONOMER or MetaCyc_GJF3_2445_MONOMER or MetaCyc_GJF3_2603_MONOMER or MetaCyc_GJF3_2743_MONOMER or MetaCyc_GJF3_2770_MONOMER or MetaCyc_GJF3_2861_MONOMER or MetaCyc_GJF3_2862_MONOMER or MetaCyc_GJF3_3017_MONOMER or MetaCyc_GJF3_3330_MONOMER or MetaCyc_GJF3_3691_MONOMER or MetaCyc_GJF3_3757_MONOMER or MetaCyc_GJF3_3892_MONOMER or MetaCyc_GJF3_4113_MONOMER or MetaCyc_GJF3_4278_MONOMER or MetaCyc_GJF3_4757_MONOMER

715. Glycerophosphodiester glycerophosphohydrolase (MNXR59196_i), EC 3.1.4.46
   H2O + glycerol 1-phosphodiester ⇌ H(+) + sn-glycerol 3-phosphate(2-) + a primary alcohol  (intracellular)
   Genes: MetaCyc_GJF3_2348_MONOMER

716. phosphate-monoester phosphohydrolase (MNXR56440_i), EC 3.1.3.1, 3.1.3.2
   a primary alcohol + phosphate ⇌ phosphate monoester (0) + H2O  (intracellular)
   Genes: MetaCyc_GJF3_3021_MONOMER or MetaCyc_GJF3_958_MONOMER

717. MNXR61891_i, EC 3.2.1.31
   acceptor beta-D-glucuronoside + H2O ⇌ a primary alcohol + D-glucuronate  (intracellular)

718. MNXR61965_i, EC 5.3.1.12
   keto-D-fructuronate ⇌ D-glucuronate  (intracellular)
   Genes: MetaCyc_GJF3_3380_MONOMER

719. MNXR63856_i
   sn-glycerol 1-phosphate(2-) + a diacylglycerol prolipoprotein ⇌ a prolipoprotein + sn-glycerol 3-phosphate(2-)  (intracellular)
   Genes: MetaCyc_GJF3_4029_MONOMER

720. MNXR61446_i, EC 1.1.2.5
   2 H(+) + 2 a reduced cytochrome c-553 + pyruvate ⇌ 2 an oxidized cytochrome c-553 + (R)-lactate  (intracellular)
   Genes: MetaCyc_GJF3_4543_MONOMER

721. MNXR63861_i, EC 2.8.3.-
   propionate + succinyl-CoA ⇌ succinate(2-) + propanoyl-CoA  (intracellular)
   Genes: MetaCyc_GJF3_3772_MONOMER

722. L-threo-3-Phenylserine benzaldehyde-lyase (glycine-forming) (MNXR7162_i), EC 4.1.2.26
   glycine + benzaldehyde ⇌ L-threo-3-phenylserine zwitterion  (intracellular)
   Genes: MetaCyc_GJF3_2044_MONOMER

723. Itaconate:CoA ligase (GDP-forming) (MNXR55661_i), EC 6.2.1.4
   H(+) + CoA + itaconate(2-) + GTP ⇌ itaconyl-CoA(5-) + GDP(2-) + phosphate  (intracellular)
   Genes: MetaCyc_GJF3_4062_MONOMER

724. RXN-14063
   adenosylcobinamide + GTP ⇌ adenosylcobinamide phosphate(1-) + GDP(2-) + H(+)  (intracellular)
   Genes: MetaCyc_GJF3_2284_MONOMER

725. MNXR63988_i, EC 1.17.4.-
   H2O + dGDP + an oxidized NrdH glutaredoxin-like protein ⇌ GDP(2-) + a reduced NrdH glutaredoxin-like protein  (intracellular)

726. MNXR63987_i, EC 1.17.4.-
   H2O + dADP + an oxidized NrdH glutaredoxin-like protein ⇌ ADP + a reduced NrdH glutaredoxin-like protein  (intracellular)

727. MNXR62119_i, EC 1.17.4.-
   CDP + an oxidized NrdH glutaredoxin-like protein ⇌ H2O + dCDP + a reduced NrdH glutaredoxin-like protein  (intracellular)

728. MNXR63986_i, EC 1.17.4.-
   UDP + a reduced NrdH glutaredoxin-like protein ⇌ H2O + dUDP + an oxidized NrdH glutaredoxin-like protein  (intracellular)

729. MNXR22800_i
   2 a biotinylated [BCCP monomer] ⇌ a biotinylated [BCCP dimer]  (intracellular)

730. Acyl-CoA hydrolase (MNXR10704_i), EC 3.1.2.18, 3.1.2.19, 3.1.2.20
   H2O + acyl-CoA ⇌ H(+) + CoA + fatty acid anion  (intracellular)
   Genes: MetaCyc_GJF3_438_MONOMER or MetaCyc_GJF3_1642_MONOMER or MetaCyc_GJF3_4283_MONOMER

731. Acyl phosphate phosphohydrolase (MNXR6741_i), EC 3.6.1.7
   H(+) + fatty acid anion + phosphate ⇌ acyl monophosphate + H2O  (intracellular)
   Genes: MetaCyc_GJF3_2345_MONOMER

732. methanol:hydrogen-peroxide oxidoreductase (MNXR4427_i), EC 1.11.1.21, 1.11.1.6, 1.11.1.7
   2 H2O + formaldehyde ⇌ methanol + hydrogen peroxide  (intracellular)
   Genes: AZC_3290

733. R09093 (MNXR18591_i)
   (6R)-5,10-methylenetetrahydrofolate + H2O ⇌ formaldehyde + (6S)-5,6,7,8-tetrahydrofolate  (intracellular)

734. MNXR20332_i, EC 5.3.3.8
   a cis-3-enoyl-CoA ⇌ a trans-2-enoyl-CoA  (intracellular)
   Genes: MetaCyc_GJF3_2908_MONOMER

735. MNXR24306_i, EC 3.1.26.12
   a polycistronic tRNA precursor ⇌ a polycistronic tRNA precursor + a tRNA precursor with a 5' extension and a long 3' trailer  (intracellular)

736. ATP:nucleoside-diphosphate phosphotransferase (MNXR8314_i), EC 2.7.4.6
   H(+) + ATP + ribonucleoside diphosphate ⇌ ribonucleoside triphosphate + ADP  (intracellular)
   Genes: MetaCyc_GJF3_4204_MONOMER

737. MNXR22956_i, EC 4.2.1.17
   a cis-2-enoyl-CoA + H2O ⇌ a (3R)-3-hydroxyacyl-CoA  (intracellular)
   Genes: MetaCyc_GJF3_189_MONOMER or MetaCyc_GJF3_811_MONOMER or MetaCyc_GJF3_946_MONOMER or MetaCyc_GJF3_1549_MONOMER or MetaCyc_GJF3_1562_MONOMER or MetaCyc_GJF3_1832_MONOMER or MetaCyc_GJF3_2214_MONOMER or MetaCyc_GJF3_2450_MONOMER or MetaCyc_GJF3_2531_MONOMER or MetaCyc_GJF3_2901_MONOMER or MetaCyc_GJF3_2908_MONOMER or MetaCyc_GJF3_3225_MONOMER or MetaCyc_GJF3_4657_MONOMER

738. MNXR21031_i
   (5-hydroxyindol-3-yl)acetaldehyde + L-cysteine zwitterion ⇌ 5-hydroxyindole thiazolidine carboxylate + H2O  (intracellular)

739. citrate hydroxymutase (MNXR30608_i), EC 4.2.1.3
   isocitrate(3-) ⇌ citrate  (intracellular)
   Genes: AZC_4461

740. MNXR62766_i, EC 6.3.2.38
   2 H(+) + N(2)-citryl-N(6)-acetyl-N(6)-hydroxylysine + 2 ADP + 2 phosphate ⇌ citrate + H2O + N(6)-acetyl-N(6)-hydroxy-L-lysine zwitterion + 2 ATP  (intracellular)

741. MNXR62767_i, EC 6.3.2.39
   H2O + N(6)-acetyl-N(6)-hydroxy-L-lysine zwitterion + 2 ATP + N(2)-citryl-N(6)-acetyl-N(6)-hydroxylysine ⇌ 2 H(+) + aerobactin + 2 ADP + 2 phosphate  (intracellular)

742. 3-isopropylmalate dehydratase (MNXR6217_i), EC 4.2.1.33
   (2S)-2-isopropylmalate(2-) ⇌ (2R,3S)-3-isopropylmalate(2-)  (intracellular)
   Genes: AZC_2106 or AZC_4061 or AZC_2107 or AZC_4057 or MetaCyc_GJF3_2132_MONOMER or MetaCyc_GJF3_2133_MONOMER or MetaCyc_GJF3_4104_MONOMER or MetaCyc_GJF3_4108_MONOMER

743. MNXR9339_i, EC 3.1.3.73
   H2O + adenosylcobalamin 5'-phosphate ⇌ adenosylcobalamin + phosphate  (intracellular)

744. MNXR63884_i, EC 3.2.1.33
   H2O + limit dextrin ⇌ alpha-maltotetraose + a debranched limit dextrin  (intracellular)
   Genes: MetaCyc_GJF3_2793_MONOMER

745. MNXR37839_i, EC 2.4.1.1
   alpha-D-glucose 1-phosphate(2-) ⇌ a debranched limit dextrin + phosphate  (intracellular)

746. MNXR19762_i, EC 3.2.1.33
   beta-D-glucose + a debranched limit dextrin ⇌ a limit dextrin with short branches + H2O  (intracellular)
   Genes: MetaCyc_GJF3_2793_MONOMER

747. MNXR63669_i, EC 2.4.1.25
   limit dextrin ⇌ a limit dextrin with short branches  (intracellular)
   Genes: MetaCyc_GJF3_4166_MONOMER

748. MNXR39730_i, EC 2.4.1.25
   beta-D-glucose + alpha-maltotetraose ⇌ alpha-maltotriose + beta-maltose  (intracellular)
   Genes: MetaCyc_GJF3_4166_MONOMER

749. MNXR39733_i
   beta-D-glucose + alpha-maltoheptaose ⇌ alpha-maltohexaose + beta-maltose  (intracellular)
   Genes: MetaCyc_GJF3_4166_MONOMER

750. MNXR62566_i, EC 2.4.1.25
   linear maltodextrin + alpha-D-glucose ⇌ linear maltodextrin + beta-maltose  (intracellular)
   Genes: MetaCyc_GJF3_4166_MONOMER

751. MNXR62565_i, EC 3.2.1.-
   starch + H2O ⇌ D-glucopyranose + linear maltodextrin + beta-maltose  (intracellular)
   Genes: MetaCyc_GJF3_1419_MONOMER or MetaCyc_GJF3_4163_MONOMER or MetaCyc_GJF3_4164_MONOMER

752. MNXR63227_i, EC 3.2.1.68
   H2O + glycogen ⇌ linear maltodextrin  (intracellular)
   Genes: MetaCyc_GJF3_2781_MONOMER

753. MNXR61690_i, EC 3.2.1.141
   alpha,alpha-trehalose + linear maltodextrin ⇌ a maltooligosyl-trehalose  (intracellular)
   Genes: MetaCyc_GJF3_1419_MONOMER or MetaCyc_GJF3_4163_MONOMER or MetaCyc_GJF3_4164_MONOMER

754. MNXR61837_i, EC 5.4.99.15
   linear maltodextrin ⇌ a maltooligosyl-trehalose  (intracellular)
   Genes: MetaCyc_GJF3_1419_MONOMER

755. MNXR61672_i, EC 3.2.1.1
   starch + H2O ⇌ glucose + beta-maltose  (intracellular)
   Genes: MetaCyc_GJF3_1419_MONOMER or MetaCyc_GJF3_4163_MONOMER or MetaCyc_GJF3_4164_MONOMER

756. MNXR39720_i, EC 3.2.1.20
   H2O + alpha-maltotriose ⇌ beta-maltose + alpha-D-glucose  (intracellular)
   Genes: MetaCyc_GJF3_4164_MONOMER

757. MNXR22483_i, EC 2.4.1.25
   a long-linear glucan + alpha-D-glucose ⇌ a short glucan  (intracellular)
   Genes: MetaCyc_GJF3_4166_MONOMER

758. MNXR22480_i, EC 3.2.1.1
   H2O + a long-linear glucan ⇌ a short glucan  (intracellular)
   Genes: MetaCyc_GJF3_1419_MONOMER or MetaCyc_GJF3_4163_MONOMER or MetaCyc_GJF3_4164_MONOMER

759. MNXR61734_i, EC 3.2.1.1, 3.2.1.98
   H2O + alpha-D-glucose ⇌ alpha-maltohexaose + alpha-D-glucose  (intracellular)
   Genes: MetaCyc_GJF3_1419_MONOMER or MetaCyc_GJF3_4163_MONOMER or MetaCyc_GJF3_4164_MONOMER

760. MNXR61869_i, EC 3.2.1.1
   H2O + alpha-D-glucose ⇌ alpha-maltopentaose + alpha-D-glucose  (intracellular)
   Genes: MetaCyc_GJF3_1419_MONOMER or MetaCyc_GJF3_4163_MONOMER or MetaCyc_GJF3_4164_MONOMER

761. MNXR62592_i, EC 2.4.1.25
   alpha-maltotriose + glucan ⇌ D-glucopyranose + glucan  (intracellular)
   Genes: MetaCyc_GJF3_4166_MONOMER

762. D-Glucose-1-phosphate phosphohydrolase (MNXR33042_i), EC 3.1.3.10
   H2O + alpha-D-glucose 1-phosphate(2-) ⇌ D-glucopyranose + phosphate  (intracellular)

763. MNXR39737_i, EC 2.4.1.1
   alpha-maltotriose + alpha-D-glucose 1-phosphate(2-) ⇌ alpha-maltotetraose + phosphate  (intracellular)

764. MNXR11325_i, EC 2.7.8.26
   H(+) + GMP(3-) + adenosylcobalamin 5'-phosphate ⇌ adenosylcobinamide-GDP + alpha-ribazole 5'-phosphate(2-)  (intracellular)
   Genes: MetaCyc_GJF3_2931_MONOMER

765. MNXR62925_i
   2,6-dioxo-6-phenylhexa-3-enoate ⇌ 2,6-Dioxo-6-phenylhexa-3-enoate  (intracellular)

766. RXN-14006
   S-methyl-5-thio-D-ribulose 1-phosphate(2-) ⇌ 1-methylthio-xylulose 5-phosphate: C6H11O7PS  (intracellular)

767. MNXR21669_i, EC 4.2.1.-
   H2O + 5-chloro-4-hydroxy-2-oxopentanoate ⇌ 5-chloro-5-deoxy-D-ribonate  (intracellular)
   Genes: MetaCyc_GJF3_1423_MONOMER or MetaCyc_GJF3_2674_MONOMER or MetaCyc_GJF3_3569_MONOMER or MetaCyc_GJF3_3796_MONOMER

768. MNXR24139_i, EC 3.2.2.23
   an AP(apurinic or apyrimidinic) site created by glycosylic bond cleavage ⇌ a damaged DNA (purine or pyrimidine)  (intracellular)
   Genes: MetaCyc_GJF3_809_MONOMER

769. MNXR49662_i, EC 3.2.1.4
   cellodextrin ⇌ cellulose + H2O  (intracellular)
   Genes: MetaCyc_GJF3_1316_MONOMER

770. MNXR23435_i, EC 3.1.3.1
   ethanol + phosphate ⇌ ethyl phosphate(2-) + H2O  (intracellular)
   Genes: MetaCyc_GJF3_3021_MONOMER

771. MNXR48354_i, EC 5.4.99.12
   a tRNA pseudouridine38-40 ⇌ a tRNA uridine38-40  (intracellular)
   Genes: MetaCyc_GJF3_22_MONOMER or MetaCyc_GJF3_805_MONOMER

772. D-5-monosubstituted-hydantoin racemase (MNXR24014_i), EC 5.1.99.5
   a D-5-monosubstituted hydantoin ⇌ an L-5-monosubstituted hydantoin  (intracellular)
   Genes: MetaCyc_GJF3_1928_MONOMER or MetaCyc_GJF3_1991_MONOMER or MetaCyc_GJF3_2520_MONOMER

773. MNXR9565_i, EC 1.14.11.34
   H(+) + H2O + guanidine + (S)-1-pyrroline-5-carboxylate ⇌ H(+) + N(omega)-hydroxyarginine  (intracellular)

774. MNXR62124_i
   (S)-4,5-dihydroxypentane-2,3-dione ⇌ (2R,4S)-2-methyl-2,4-dihydroxydihydrofuran-3-one  (intracellular)

775. MNXR62125_i
   H2O + (2R,4S)-2-methyl-2,4-dihydroxydihydrofuran-3-one ⇌ (2R,4S)-2-methyltetrahydrofuran-2,3,3,4-tetrol  (intracellular)

776. MNXR62102_i, EC 2.5.1.17
   ATP + cob(I)yrinate a,c-diamide ⇌ adenosylcob(III)yrinate a,c-diamide + triphosphate(4-)  (intracellular)
   Genes: MetaCyc_GJF3_2285_MONOMER

777. MNXR19906_i, EC 3.4.21.88
   cleaved repressor LexA ⇌ repressor LexA  (intracellular)
   Genes: MetaCyc_GJF3_2229_MONOMER

778. MNXR63871_i
   ADP + single-stranded DNA + phosphate ⇌ a supercoiled duplex DNA + ATP  (intracellular)
   Genes: MetaCyc_GJF3_109_MONOMER or MetaCyc_GJF3_232_MONOMER or MetaCyc_GJF3_1747_MONOMER or MetaCyc_GJF3_2396_MONOMER or MetaCyc_GJF3_2545_MONOMER or MetaCyc_GJF3_2877_MONOMER

779. MNXR63002_i
   2-Hydroxy-2,4-pentadienoate ⇌ (3Z)-2-oxopent-3-enoate  (intracellular)

780. MNXR63743_i
   L-5-benzyl-hydantoin ⇌ D-5-benzyl-hydantoin  (intracellular)
   Genes: MetaCyc_GJF3_1928_MONOMER or MetaCyc_GJF3_1991_MONOMER or MetaCyc_GJF3_2520_MONOMER

781. MNXR63873_i, EC 2.7.7.-
   single-stranded DNA ⇌ a short RNA Segment  (intracellular)
   Genes: MetaCyc_GJF3_3640_MONOMER or MetaCyc_GJF3_3684_MONOMER

782. MNXR24218_i, EC 5.4.3.-
   L-lysinium(1+) ⇌ (R)-β-lysine  (intracellular)
   Genes: MetaCyc_GJF3_2964_MONOMER

783. MNXR19655_i, EC 3.1.22.4
   DNA combined with exogenous DNA to form a recombinational junction ⇌ resolution of recombinational junction formation of two intact strands  (intracellular)
   Genes: MetaCyc_GJF3_516_MONOMER or MetaCyc_GJF3_2875_MONOMER

784. MNXR20038_i, EC 5.3.4.1
   a protein with correct disulfide bonds ⇌ a protein with incorrect disulfide bonds  (intracellular)
   Genes: MetaCyc_GJF3_426_MONOMER or MetaCyc_GJF3_1176_MONOMER or MetaCyc_GJF3_4728_MONOMER

785. MNXR62778_i
   H(+) + H2O + N-methylmyosmine ⇌ H(+) + pseudooxynicotine  (intracellular)

786. MNXR22478_i, EC 3.2.1.1
   starch + H2O ⇌ a large-branched glucan  (intracellular)
   Genes: MetaCyc_GJF3_1419_MONOMER or MetaCyc_GJF3_4163_MONOMER or MetaCyc_GJF3_4164_MONOMER

787. MNXR63859_i, EC 3.1.11.5
   double-stranded DNA ⇌ a 5'-phosphooligonucleotide  (intracellular)
   Genes: MetaCyc_GJF3_723_MONOMER

788. MNXR2316_i, EC 6.3.3.2
   (6R)-5,10-methenyltetrahydrofolate + ADP + phosphate ⇌ (6S)-5-formyltetrahydrofolate(2-) + ATP  (intracellular)

789. MNXR37313_i
   beta-D-glucose 1-phosphate(2-) ⇌ alpha-D-glucose 1-phosphate(2-)  (intracellular)

790. MNXR61973_i, EC 2.4.1.1
   limit dextrin + alpha-D-glucose 1-phosphate(2-) ⇌ glycogen + phosphate  (intracellular)

791. MNXR24149_i, EC 3.5.2.-
   H2O + phenylhydantoin ⇌ corresponding carbamoyl amino acid  (intracellular)
   Genes: MetaCyc_GJF3_2705_MONOMER

792. MNXR63919_i
   3-trans,5-cis-tetradecadienoyl-CoA ⇌ 2-trans,5-cis-tetradecadienoyl-CoA  (intracellular)

793. MNXR24269_i
   H2O + 2-trans,5-cis-tetradecadienoyl-CoA ⇌ 3-hydroxy-5-cis-tetradecenoyl-CoA  (intracellular)
   Genes: MetaCyc_GJF3_189_MONOMER or MetaCyc_GJF3_811_MONOMER or MetaCyc_GJF3_946_MONOMER or MetaCyc_GJF3_1549_MONOMER or MetaCyc_GJF3_1562_MONOMER or MetaCyc_GJF3_1832_MONOMER or MetaCyc_GJF3_2214_MONOMER or MetaCyc_GJF3_2450_MONOMER or MetaCyc_GJF3_2531_MONOMER or MetaCyc_GJF3_2901_MONOMER or MetaCyc_GJF3_2908_MONOMER or MetaCyc_GJF3_3225_MONOMER or MetaCyc_GJF3_4657_MONOMER

794. MNXR20822_i, EC 2.3.1.-
   a (R)-3-hydroxycerotoyl-[acp] ⇌ a trans-hexacos-2-enoyl-[acp] + H2O  (intracellular)

795. Spermidine:putrescine 4-aminobutyltransferase (propane-1,3-diamine-forming) (MNXR8129_i), EC 2.5.1.44, 2.5.1.45
   putrescine + spermidine(3+) ⇌ sym-homospermidinium(3+) + propane-1,3-diamine  (intracellular)
   Genes: MetaCyc_GJF3_299_MONOMER

796. MNXR20037_i, EC 5.3.3.14
   a cis-Δ3-decenoyl-[acp] ⇌ a trans-Δ2-decenoyl-[acp]  (intracellular)

797. D-glycero-beta-D-manno-heptose-7-phosphate aldose-ketose-isomerase (MNXR19002_i), EC 5.3.1.28
   sedoheptulose 7-phosphate(2-) ⇌ D-glycero-D-manno-heptose 7-phosphate  (intracellular)
   Genes: MetaCyc_GJF3_1543_MONOMER

798. MNXR58824_i, EC 2.7.1.167
   H(+) + D-glycero-beta-D-manno-heptose 1,7-bisphosphate + ADP ⇌ D-glycero-D-manno-heptose 7-phosphate + ATP  (intracellular)
   Genes: MetaCyc_GJF3_2282_MONOMER

799. MNXR63918_i, EC 3.1.2.-
   H2O + 3-trans,5-cis-tetradecadienoyl-CoA ⇌ H(+) + CoA + 3-trans,5-cis-tetradecadienoate  (intracellular)
   Genes: MetaCyc_GJF3_438_MONOMER or MetaCyc_GJF3_4283_MONOMER

800. MNXR24217_i, EC 3.2.1.-
   a peptidoglycan polymer ⇌ a peptidoglycan polymer with GlcNAc end + a peptidoglycan polymer with 1,6-anhydromuropeptide end  (intracellular)
   Genes: MetaCyc_GJF3_164_MONOMER or MetaCyc_GJF3_274_MONOMER or MetaCyc_GJF3_2251_MONOMER

801. MNXR61838_i, EC 5.99.1.3
   ATP + double-stranded DNA ⇌ a negatively supercoiled DNA + ADP + phosphate  (intracellular)
   Genes: MetaCyc_GJF3_1023_MONOMER or MetaCyc_GJF3_2312_MONOMER or MetaCyc_GJF3_2357_MONOMER

802. MNXR20040_i, EC 5.99.1.2
   a negatively supercoiled DNA ⇌ a relaxed DNA  (intracellular)
   Genes: MetaCyc_GJF3_1885_MONOMER or MetaCyc_GJF3_2033_MONOMER or MetaCyc_GJF3_2312_MONOMER or MetaCyc_GJF3_2543_MONOMER

803. MNXR19366_i, EC 2.3.1.100
   CoA + O-palmitoyl-[myelin proteolipid] ⇌ MNXM19499_i + palmitoyl-CoA  (intracellular)
   Genes: MetaCyc_GJF3_2089_MONOMER

804. MNXR24206_i, EC 2.7.7.-
   an insertion sequence element IS30 ⇌ an insertion sequence IS30 with integrated transposon  (intracellular)
   Genes: MetaCyc_GJF3_216_MONOMER or MetaCyc_GJF3_217_MONOMER or MetaCyc_GJF3_368_MONOMER or MetaCyc_GJF3_944_MONOMER or MetaCyc_GJF3_1298_MONOMER or MetaCyc_GJF3_1299_MONOMER or MetaCyc_GJF3_1300_MONOMER or MetaCyc_GJF3_1303_MONOMER or MetaCyc_GJF3_1304_MONOMER or MetaCyc_GJF3_1305_MONOMER or MetaCyc_GJF3_1309_MONOMER or MetaCyc_GJF3_1956_MONOMER or MetaCyc_GJF3_1957_MONOMER or MetaCyc_GJF3_2148_MONOMER or MetaCyc_GJF3_2149_MONOMER or MetaCyc_GJF3_2154_MONOMER or MetaCyc_GJF3_2155_MONOMER or MetaCyc_GJF3_2652_MONOMER or MetaCyc_GJF3_2687_MONOMER or MetaCyc_GJF3_2955_MONOMER or MetaCyc_GJF3_3289_MONOMER or MetaCyc_GJF3_3291_MONOMER or MetaCyc_GJF3_3292_MONOMER or MetaCyc_GJF3_3300_MONOMER or MetaCyc_GJF3_3846_MONOMER or MetaCyc_GJF3_3849_MONOMER or MetaCyc_GJF3_3850_MONOMER or MetaCyc_GJF3_3851_MONOMER or MetaCyc_GJF3_3852_MONOMER or MetaCyc_GJF3_3864_MONOMER or MetaCyc_GJF3_3865_MONOMER or MetaCyc_GJF3_3866_MONOMER or MetaCyc_GJF3_3867_MONOMER or MetaCyc_GJF3_3869_MONOMER or MetaCyc_GJF3_3870_MONOMER or MetaCyc_GJF3_3891_MONOMER or MetaCyc_GJF3_3893_MONOMER or MetaCyc_GJF3_3896_MONOMER or MetaCyc_GJF3_3897_MONOMER or MetaCyc_GJF3_3898_MONOMER or MetaCyc_GJF3_3923_MONOMER or MetaCyc_GJF3_4474_MONOMER

805. Aliphatic amide hydro-lyase (MNXR35772_i), EC 4.2.1.84
   H2O + a nitrile ⇌ fatty amide  (intracellular)
   Genes: MetaCyc_GJF3_3841_MONOMER or MetaCyc_GJF3_3842_MONOMER or MetaCyc_GJF3_3843_MONOMER

806. ATP:D-hexose 6-phosphotransferase (MNXR11794_i), EC 2.7.1.1
   H(+) + D-hexose 6-phosphate + ADP ⇌ D-hexose + ATP  (intracellular)
   Genes: MetaCyc_GJF3_4664_MONOMER

807. MNXR58022_i, EC 3.1.3.25
   H2O + 1D-myo-inositol 6-phosphate(2-) ⇌ myo-inositol + phosphate  (intracellular)
   Genes: MetaCyc_GJF3_501_MONOMER or MetaCyc_GJF3_2409_MONOMER

808. MNXR62244_i, EC 3.1.3.25
   myo-inositol + phosphate ⇌ 1D-myo-inositol (5)-monophosphate + H2O  (intracellular)
   Genes: MetaCyc_GJF3_501_MONOMER or MetaCyc_GJF3_2409_MONOMER

809. MNXR63326_i
   H2O + 1D-myo-inositol (2) monophosphate ⇌ myo-inositol + phosphate  (intracellular)

810. MNXR37344_i, EC 3.1.3.25
   H2O + myo-inositol monophosphate ⇌ myo-inositol + phosphate  (intracellular)
   Genes: MetaCyc_GJF3_501_MONOMER or MetaCyc_GJF3_2409_MONOMER

811. MNXR61689_i, EC 3.2.1.14
   H2O + chitin ⇌ chitodextrin  (intracellular)
   Genes: MetaCyc_GJF3_868_MONOMER or MetaCyc_GJF3_3065_MONOMER or MetaCyc_GJF3_4473_MONOMER

812. MNXR62644_i, EC 3.2.1.14
   H2O + chitodextrin ⇌ beta-D-GlcpNAc-(1->4)-beta-D-GlcpNAc-(1->4)-beta-D-GlcpNAc  (intracellular)
   Genes: MetaCyc_GJF3_868_MONOMER or MetaCyc_GJF3_3065_MONOMER or MetaCyc_GJF3_4473_MONOMER

813. MNXR62643_i, EC 3.2.1.14
   H2O + chitodextrin ⇌ N,N'-diacetylchitobiose  (intracellular)
   Genes: MetaCyc_GJF3_868_MONOMER or MetaCyc_GJF3_3065_MONOMER or MetaCyc_GJF3_4473_MONOMER

814. MNXR37580_i, EC 3.2.1.-
   H2O + chitin ⇌ N,N'-diacetylchitobiose  (intracellular)
   Genes: MetaCyc_GJF3_868_MONOMER or MetaCyc_GJF3_3065_MONOMER or MetaCyc_GJF3_4473_MONOMER

815. MNXR21362_i, EC 1.1.98.2
   6-O-phosphono-D-glucono-1,5-lactone + a reduced cofactor F420 ⇌ beta-D-glucose 6-phosphate(2-) + an oxidized factor F420  (intracellular)
   Genes: MetaCyc_GJF3_3671_MONOMER

816. MNXR24190_i, EC 6.5.1.-
   a 3' half-tRNA molecule with a hydroxyl on its 5' end ⇌ a ligated tRNA  (intracellular)
   Genes: MetaCyc_GJF3_3755_MONOMER

817. MNXR49336_i, EC 5.2.1.8
   peptidylproline (ω = 180) ⇌ peptidylproline (ω = 0)  (intracellular)
   Genes: MetaCyc_GJF3_314_MONOMER or MetaCyc_GJF3_1444_MONOMER or MetaCyc_GJF3_2353_MONOMER

818. MNXR61521_i, EC 2.4.1.117
   UDP + a dolichyl β-D-glucosyl phosphate ⇌ a dolichyl phosphate + UDP-D-glucose(2-)  (intracellular)
   Genes: MetaCyc_GJF3_2248_MONOMER

819. MNXR63881_i, EC 2.4.1.58
   H(+) + UDP + galactosyl-(glucosyl)3-(heptosyl)3-Kdo2-lipid A-bisphosphate ⇌ UDP-D-glucose(2-) + galactosyl-(glucosyl)2-(heptosyl)3-Kdo2-lipid A-bisphosphate  (intracellular)

820. MNXR63880_i, EC 2.4.1.73
   H(+) + UDP + galactosyl-(glucosyl)2-(heptosyl)3-Kdo2-lipid A-bisphosphate ⇌ UDP-D-glucose(2-) + galactosyl-glucosyl-(heptosyl)3-Kdo2-lipid A-bisphosphate  (intracellular)

821. MNXR63879_i, EC 2.4.1.44
   H(+) + UDP + galactosyl-glucosyl-(heptosyl)3-Kdo2-lipid A-bisphosphate ⇌ UDP-alpha-D-galactose + glucosyl-(heptosyl)3-Kdo2-lipid A-bisphosphate  (intracellular)

822. MNXR37957_i, EC 2.7.1.-
   H(+) + ADP + glucosyl-(heptosyl)3-Kdo2-lipid A-bisphosphate ⇌ ATP + glucosyl-(heptosyl)3-Kdo2-lipid A-phosphate  (intracellular)

823. MNXR37956_i, EC 2.4.-.-
   H(+) + ADP + glucosyl-(heptosyl)3-Kdo2-lipid A-phosphate ⇌ ADP-L-glycero-beta-D-manno-heptose + glucosyl-(heptosyl)2-Kdo2-lipid A-phosphate  (intracellular)
   Genes: MetaCyc_GJF3_2279_MONOMER

824. MNXR37955_i, EC 2.7.1.-
   H(+) + ADP + glucosyl-(heptosyl)2-Kdo2-lipid A-phosphate ⇌ ATP + glucosyl-(heptosyl)2-Kdo2-lipid A  (intracellular)

825. MNXR63878_i, EC 2.4.1.-
   H(+) + UDP + glucosyl-(heptosyl)2-Kdo2-lipid A ⇌ UDP-D-glucose(2-) + (heptosyl)2-Kdo2-lipid A  (intracellular)

826. MNXR37951_i, EC 2.-.-.-
   H(+) + ADP + (heptosyl)2-Kdo2-lipid A ⇌ ADP-L-glycero-beta-D-manno-heptose + heptosyl-Kdo2-lipid A  (intracellular)
   Genes: MetaCyc_GJF3_2279_MONOMER

827. MNXR24189_i
   H(+) + heptosyl-Kdo2-lipid IVA + ADP ⇌ (KDO)2-lipid IVA + ADP-L-glycero-beta-D-manno-heptose  (intracellular)
   Genes: MetaCyc_GJF3_2280_MONOMER

828. MNXR37953_i, EC 2.4.-.-
   2 H(+) + ADP-L-glycero-beta-D-manno-heptose + Kdo2-lipid A(6-) ⇌ ADP + heptosyl-Kdo2-lipid A  (intracellular)
   Genes: MetaCyc_GJF3_2280_MONOMER

829. MNXR37961_i, EC 2.4.-.-
   H(+) + ADP + lipid A-core ⇌ ADP-L-glycero-beta-D-manno-heptose + galactosyl-(glucosyl)3-(heptosyl)3-Kdo2-lipid A-bisphosphate  (intracellular)

830. MNXR56429_i, EC 3.1.3.3
   H(+) + serine zwitterion + phosphate ⇌ H(+) + O-phosphonatooxyserine(2-) + H2O  (intracellular)
   Genes: MetaCyc_GJF3_1666_MONOMER or MetaCyc_GJF3_2604_MONOMER or MetaCyc_GJF3_4036_MONOMER

831. MNXR2850_i, EC 5.3.1.12
   D-galacturonate ⇌ D-tagaturonate  (intracellular)
   Genes: MetaCyc_GJF3_3380_MONOMER

832. ATP:1,6-anhydro-N-acetylmuramate 6-phosphotransferase (MNXR726_i), EC 2.7.1.170
   H2O + 1,6-anhydro-N-acetyl-beta-muramate + ATP ⇌ H(+) + N-acetyl-beta-muramate 6-phosphate + ADP  (intracellular)
   Genes: MetaCyc_GJF3_3660_MONOMER

833. MNXR10991_i, EC 3.5.2.2
   H(+) + N-carbamoylglycine ⇌ hydantoin + H2O  (intracellular)
   Genes: MetaCyc_GJF3_1992_MONOMER or MetaCyc_GJF3_2383_MONOMER or MetaCyc_GJF3_2384_MONOMER or MetaCyc_GJF3_2759_MONOMER or MetaCyc_GJF3_2953_MONOMER

834. beta-Lactamhydrolase (MNXR37040_i), EC 3.5.2.6
   beta-lactam + H2O ⇌ a substituted β-amino acid  (intracellular)
   Genes: MetaCyc_GJF3_1005_MONOMER or MetaCyc_GJF3_1350_MONOMER or MetaCyc_GJF3_2108_MONOMER or MetaCyc_GJF3_2317_MONOMER or MetaCyc_GJF3_4334_MONOMER

835. MNXR24216_i, EC 3.2.2.20
   3-methyladenine + a DNA containing a purinic site ⇌ a DNA with alkylated adenine + H2O  (intracellular)
   Genes: MetaCyc_GJF3_405_MONOMER

836. MNXR24231_i, EC 5.1.1.-, 5.1.1.n1
   L-alanyl-D-glutamate ⇌ L-alanyl-L-glutamate  (intracellular)
   Genes: MetaCyc_GJF3_2240_MONOMER

837. MNXR24228_i, EC 3.5.1.28
   GlcNAc-1,6-anhMurNAc-L-Ala-γ-D-Glu-DAP-D-Ala + H2O ⇌ N-acetyl-β-D-glucosamine(anhydrous)-N-acetylmuramate + L-alanyl-gamma-D-glutamyl-meso-diaminopimelate-D-alanine  (intracellular)
   Genes: MetaCyc_GJF3_3643_MONOMER or MetaCyc_GJF3_3668_MONOMER or MetaCyc_GJF3_4614_MONOMER

838. MNXR49556_i
   an epoxyqueuosine34 in tRNA ⇌ queuosine at position 34 of a tRNA  (intracellular)
   Genes: MetaCyc_GJF3_4741_MONOMER

839. MNXR62606_i, EC 3.1.1.29
   H2O + Asn-tRNA(Asn) ⇌ 2 H(+) + L-asparagine zwitterion + tRNA(Asn)  (intracellular)
   Genes: MetaCyc_GJF3_4197_MONOMER

840. MNXR62226_i, EC 4.1.2.25
   glycolaldehyde + 2-amino-6-(hydroxymethyl)-7,8-dihydropteridin-4-ol ⇌ 7,8-dihydromonapterin  (intracellular)
   Genes: MetaCyc_GJF3_1836_MONOMER

841. MNXR20475_i, EC 2.7.1.95
   H(+) + a kanamycin-3-phosphate + ADP ⇌ kanamycins + ATP  (intracellular)
   Genes: MetaCyc_GJF3_2739_MONOMER

842. MNXR24544_i, EC 2.3.1.-
   a (R)-3-hydroxylignoceroyl-[acp] ⇌ a trans-tetracos-2-enoyl-[acp] + H2O  (intracellular)

843. MNXR24194_i, EC 5.99.1.-
   a DNA segment ⇌ a DNA segment in reverse orientation  (intracellular)
   Genes: MetaCyc_GJF3_2890_MONOMER

844. MNXR61929_i, EC 4.1.99.3
   cyclobutadipyrimidine ⇌ DNA-Adjacent-Pyrimidines  (intracellular)
   Genes: MetaCyc_GJF3_2858_MONOMER

845. MNXR61951_i, EC 2.4.1.-
   H(+) + dTDP + alpha-D-FucNAc4-(1->4)-beta-D-ManNAcA-(1->4)-D-GlcNAc-undecaprenyl diphosphate ⇌ beta-D-ManNAcA-(1->4)-alpha-D-GlcNAc-1-diphospho-ditrans,octacis-undecaprenol + dTDP-4-acetamido-4,6-dideoxy-D-galactose  (intracellular)

846. MNXR24494_i, EC 2.3.1.-
   a (R)-3-hydroxyarachidoyl-[acp] ⇌ a trans-eicos-2-enoyl-[acp] + H2O  (intracellular)

847. MNXR20792_i
   (S)-4,5-dihydroxypentane-2,3-dione ⇌ (2S,4S)-2-methyl-2,4-dihydroxydihydrofuran-3-one  (intracellular)

848. MNXR20794_i
   H2O + (2S,4S)-2-methyl-2,4-dihydroxydihydrofuran-3-one ⇌ (2S,4S)-2-methyl-2,3,3,4-tetrahydroxytetrahydrofuran  (intracellular)

849. MNXR62032_i, EC 5.1.99.1
   (S)-methylmalonyl-CoA ⇌ (R)-methylmalonyl-CoA  (intracellular)
   Genes: MetaCyc_GJF3_1706_MONOMER

850. BIOMASS_REACTION
   glycine + L-tyrosine zwitterion + L-aspartate(1-) + L-lysinium(1+) + L-threonine zwitterion + L-isoleucine zwitterion + L-leucine zwitterion + L-valine zwitterion + L-argininium(1+) + L-asparagine zwitterion + glutamate(1-) + L-glutamine zwitterion + L-proline + L-histidine zwitterion + L-alanine zwitterion + L-serine + L-cysteine zwitterion + L-methionine zwitterion + L-phenylalanine + L-tryptophan zwitterion + AMP + GMP(3-) + CMP + UMP(2-) + dAMP + dGMP(2-) + dCMP(2-) + dTMP + glycogen + ATP → ADP + phosphate + biomass  (biomass)

851. MNXR20651_i, EC 2.7.4.1
   ATP + long chain polyphosphate ⇌ long chain polyphosphate + ADP  (intracellular)
   Genes: MetaCyc_GJF3_3708_MONOMER

852. MNXR20341_i, EC 3.6.1.11
   H2O + long chain polyphosphate ⇌ long chain polyphosphate + phosphate  (intracellular)
   Genes: MetaCyc_GJF3_3411_MONOMER

853. MNXR19827_i, EC 3.4.11.-, 3.4.11.2, 3.4.21.-
   polypeptide ⇌ 2 polypeptide  (intracellular)
   Genes: MetaCyc_GJF3_916_MONOMER or MetaCyc_GJF3_917_MONOMER or MetaCyc_GJF3_1520_MONOMER or MetaCyc_GJF3_3156_MONOMER

854. MNXR62052_i, EC 2.4.2.6
   a 2-deoxy-D-ribosyl-base + nucleobase ⇌ a 2-deoxy-D-ribosyl-base + nucleobase  (intracellular)
   Genes: MetaCyc_GJF3_4424_MONOMER